DNA replication - Halomonas sp. SH5A2
KEGG pathway hash03030
Organism: Halomonas sp. SH5A2 (Prokaryotes > Bacteria > other Gammaproteobacteria > Halomonas)
The steps and any description are KEGG's general ones. This genome's genes are matched to them by orthology.
Class: Genetic Information Processing > Replication and repair

## Genes
* HXW73_08085: DNA polymerase III subunit epsilon [K02342; EC 2.7.7.7]
* dnaQ (HXW73_09160): DNA polymerase III subunit epsilon [K02342; EC 2.7.7.7]
* HXW73_13290: 3'-5' exonuclease [K02342; EC 2.7.7.7]
* HXW73_14245: DNA polymerase III subunit epsilon [K02342; EC 2.7.7.7]
* dnaE (HXW73_02540): DNA polymerase III subunit alpha [K02337; EC 2.7.7.7]
* dnaX (HXW73_11240): DNA polymerase III subunit gamma/tau [K02343; EC 2.7.7.7]
* HXW73_06955: DNA polymerase III subunit delta' [K02341; EC 2.7.7.7]
* HXW73_10055: DNA polymerase III subunit delta [K02340; EC 2.7.7.7]
* HXW73_02735: DNA polymerase III subunit chi [K02339; EC 2.7.7.7]
* dnaN (HXW73_00010): DNA polymerase III subunit beta [K02338; EC 2.7.7.7]
* HXW73_13350: DNA primase [K02316; EC 2.7.7.101]
* ssb (HXW73_00595): single-stranded DNA-binding protein [K03111]
* rnhA (HXW73_09075): ribonuclease HI [K03469; EC 3.1.26.4]
* rnhA (HXW73_09165): ribonuclease HI [K03469; EC 3.1.26.4]
* rnhB (HXW73_02535): ribonuclease HII [K03470; EC 3.1.26.4]
* polA (HXW73_01955): DNA polymerase I [K02335; EC 2.7.7.7]
* ligB (HXW73_01735): NAD-dependent DNA ligase LigB [K01972; EC 6.5.1.2]
* ligA (HXW73_03735): NAD-dependent DNA ligase LigA [K01972; EC 6.5.1.2]
